One subsystem of model (SysBioChalmers/EnzymeConstrained_humanModels), a genome-scale metabolic model of Homo sapiens: 131 reactions and 6 genes.

reaction | equation | compartment | EC | gene rule | PMID
HMR_2780 | CoA + O-acetylcarnitine ⇌ acetyl-CoA + L-carnitine | endoplasmic reticulum | 2.3.1.7 | CRAT | 14598172, 2351134, 6361812, 8132483
HMR_2778 | L-carnitine [cytosol] + O-acetylcarnitine [endoplasmic reticulum] ⇌ L-carnitine [endoplasmic reticulum] + O-acetylcarnitine [cytosol] | several | - | SLC22A5 | 14598172, 18406340, 6361812, 8132483, 1735445, 1988962, 2351134, 2355017, 7892212
HMR_2783 | L-carnitine [cytosol] + malonyl-carnitin [endoplasmic reticulum] ⇌ L-carnitine [endoplasmic reticulum] + malonyl-carnitin [cytosol] | several | - | SLC25A20 or SLC25A29 | 14598172, 18406340, 6361812, 8132483, 1735445, 1988962, 2351134, 2355017, 7892212
HMR_2785 | CoA + malonyl-carnitin ⇌ L-carnitine + malonyl-CoA | endoplasmic reticulum | 2.3.1.7 | CRAT | 1735445, 1988962, 2355017, 6361812, 7892212
HMR_2787 | dodecanoylcarnitine [endoplasmic reticulum] + L-carnitine [cytosol] ⇌ dodecanoylcarnitine [cytosol] + L-carnitine [endoplasmic reticulum] | several | - | SLC22A5 | -
HMR_2788 | CoA + dodecanoylcarnitine ⇌ lauroyl-CoA + L-carnitine | endoplasmic reticulum | 2.3.1.7 | CRAT | -
HMR_2789 | L-carnitine [cytosol] + tridecanoylcarnitine [endoplasmic reticulum] ⇌ L-carnitine [endoplasmic reticulum] + tridecanoylcarnitine [cytosol] | several | - | SLC22A5 | -
HMR_2790 | CoA + tridecanoylcarnitine ⇌ L-carnitine + tridecanoyl-CoA | endoplasmic reticulum | 2.3.1.7 | CRAT | -
HMR_2791 | L-carnitine [cytosol] + tetradecanoylcarnitine [endoplasmic reticulum] ⇌ L-carnitine [endoplasmic reticulum] + tetradecanoylcarnitine [cytosol] | several | - | SLC22A5 | -
HMR_2792 | CoA + tetradecanoylcarnitine ⇌ L-carnitine + myristoyl-CoA | endoplasmic reticulum | 2.3.1.7 | CRAT | -
HMR_2793 | L-carnitine [cytosol] + tetradecenoylcarnitine(5) [endoplasmic reticulum] ⇌ L-carnitine [endoplasmic reticulum] + tetradecenoylcarnitine(5) [cytosol] | several | - | SLC22A5 | -
HMR_2794 | (9E)-tetradecenoyl-CoA + L-carnitine ⇌ CoA + tetradecenoylcarnitine(5) | endoplasmic reticulum | 2.3.1.7 | CRAT | -
HMR_2795 | L-carnitine [cytosol] + tetradecenoylcarnitine(7) [endoplasmic reticulum] ⇌ L-carnitine [endoplasmic reticulum] + tetradecenoylcarnitine(7) [cytosol] | several | - | SLC22A5 | -
HMR_2796 | (7Z)-tetradecenoyl-CoA + L-carnitine ⇌ CoA + tetradecenoylcarnitine(7) | endoplasmic reticulum | 2.3.1.7 | CRAT | -
HMR_2797 | L-carnitine [cytosol] + tetradecenoylcarnitine(9) [endoplasmic reticulum] ⇌ L-carnitine [endoplasmic reticulum] + tetradecenoylcarnitine(9) [cytosol] | several | - | SLC22A5 | -
HMR_2798 | 5-tetradecenoyl-CoA + L-carnitine ⇌ CoA + tetradecenoylcarnitine(9) | endoplasmic reticulum | 2.3.1.7 | CRAT | -
HMR_2799 | L-carnitine [cytosol] + pentadecanoylcarnitine [endoplasmic reticulum] ⇌ L-carnitine [endoplasmic reticulum] + pentadecanoylcarnitine [cytosol] | several | - | SLC22A5 | -
HMR_2800 | CoA + pentadecanoylcarnitine ⇌ L-carnitine + pentadecanoyl-CoA | endoplasmic reticulum | 2.3.1.7 | CRAT | -
HMR_2801 | L-carnitine [cytosol] + L-palmitoylcarnitine [endoplasmic reticulum] ⇌ L-carnitine [endoplasmic reticulum] + L-palmitoylcarnitine [cytosol] | several | - | SLC22A5 | 14598172, 18406340, 6361812, 8132483, 1735445, 1988962, 2351134, 2355017, 7892212, 9399886
HMR_2803 | CoA + L-palmitoylcarnitine ⇌ L-carnitine + palmitoyl-CoA | endoplasmic reticulum | 2.3.1.7 | CRAT | 1735445, 1988962, 2355017, 6361812, 7892212, 7711730
HMR_2805 | hexadecenoylcarnitine(9) [endoplasmic reticulum] + L-carnitine [cytosol] ⇌ hexadecenoylcarnitine(9) [cytosol] + L-carnitine [endoplasmic reticulum] | several | - | SLC22A5 | -
HMR_2806 | 7-hexadecenoyl-CoA + L-carnitine ⇌ CoA + hexadecenoylcarnitine(9) | endoplasmic reticulum | 2.3.1.7 | CRAT | -
HMR_2807 | L-carnitine [cytosol] + palmitoleoyl-carnitine [endoplasmic reticulum] ⇌ L-carnitine [endoplasmic reticulum] + palmitoleoyl-carnitine [cytosol] | several | - | SLC22A5 | 14598172, 18406340, 6361812, 8132483, 1735445, 1988962, 2351134, 2355017, 7892212
HMR_2809 | CoA + palmitoleoyl-carnitine ⇌ L-carnitine + palmitoleoyl-CoA | endoplasmic reticulum | 2.3.1.7 | CRAT | 1735445, 1988962, 2355017, 6361812, 7892212
HMR_2811 | heptadecanoylcarnitine [endoplasmic reticulum] + L-carnitine [cytosol] ⇌ heptadecanoylcarnitine [cytosol] + L-carnitine [endoplasmic reticulum] | several | - | SLC22A5 | -
HMR_2812 | CoA + heptadecanoylcarnitine ⇌ heptadecanoyl-CoA + L-carnitine | endoplasmic reticulum | 2.3.1.7 | CRAT | -
HMR_2813 | heptadecenoylcarnitine(7) [endoplasmic reticulum] + L-carnitine [cytosol] ⇌ heptadecenoylcarnitine(7) [cytosol] + L-carnitine [endoplasmic reticulum] | several | - | SLC22A5 | -
HMR_2814 | (10Z)-heptadecenoyl-CoA + L-carnitine ⇌ CoA + heptadecenoylcarnitine(7) | endoplasmic reticulum | 2.3.1.7 | CRAT | -
HMR_2815 | heptadecenoylcarnitine(8) [endoplasmic reticulum] + L-carnitine [cytosol] ⇌ heptadecenoylcarnitine(8) [cytosol] + L-carnitine [endoplasmic reticulum] | several | - | SLC22A5 | -
HMR_2816 | 9-heptadecenoyl-CoA + L-carnitine ⇌ CoA + heptadecenoylcarnitine(8) | endoplasmic reticulum | 2.3.1.7 | CRAT | -
HMR 2817 | L-carnitine [cytosol] + stearoylcarnitine [endoplasmic reticulum] ⇌ L-carnitine [endoplasmic reticulum] + stearoylcarnitine [cytosol] | several | - | SLC22A5 | -
Carnitine O-Acetyltransferase | CoA + stearoylcarnitine ⇌ L-carnitine + stearoyl-CoA | endoplasmic reticulum | 2.3.1.7 | CRAT | -
HMR 2821 | L-carnitine [cytosol] + octadecenoylcarnitine(5) [endoplasmic reticulum] ⇌ L-carnitine [endoplasmic reticulum] + octadecenoylcarnitine(5) [cytosol] | several | - | SLC22A5 | -
HMR_2822 | (13Z)-octadecenoyl-CoA + L-carnitine ⇌ CoA + octadecenoylcarnitine(5) | endoplasmic reticulum | 2.3.1.7 | CRAT | -
HMR_2823 | L-carnitine [cytosol] + octadecenoylcarnitine(7) [endoplasmic reticulum] ⇌ L-carnitine [endoplasmic reticulum] + octadecenoylcarnitine(7) [cytosol] | several | - | SLC22A5 | -
HMR_2824 | CoA + octadecenoylcarnitine(7) ⇌ cis-vaccenoyl-CoA + L-carnitine | endoplasmic reticulum | 2.3.1.7 | CRAT | -
HMR_2825 | L-carnitine [endoplasmic reticulum] + L-oleoylcarnitine [cytosol] → L-carnitine [cytosol] + L-oleoylcarnitine [endoplasmic reticulum] | several | - | SLC22A5 | 14598172, 18406340, 6361812, 8132483, 1735445, 1988962, 2351134, 2355017, 7892212
HMR_2831 | L-carnitine [cytosol] + octadecenoylcarnitine(11) [endoplasmic reticulum] ⇌ L-carnitine [endoplasmic reticulum] + octadecenoylcarnitine(11) [cytosol] | several | - | SLC22A5 | -
Carnitine O-Acetyltransferase | CoA + L-oleoylcarnitine ⇌ L-carnitine + oleoyl-CoA | endoplasmic reticulum | 2.3.1.7 | CRAT | 1735445, 1988962, 2355017, 6361812, 7892212
HMR_2829 | (9E)-octadecenoylcarnitine [cytosol] + L-carnitine [endoplasmic reticulum] → (9E)-octadecenoylcarnitine [endoplasmic reticulum] + L-carnitine [cytosol] | several | - | SLC22A5 | -
HMR_2830 | (9E)-octadecenoylcarnitine + CoA → (9E)-octadecenoyl-CoA + L-carnitine | endoplasmic reticulum | 2.3.1.7 | CRAT | -
HMR_2832 | (7Z)-octadecenoyl-CoA + L-carnitine ⇌ CoA + octadecenoylcarnitine(11) | endoplasmic reticulum | 2.3.1.7 | CRAT | -
HMR_2833 | (6Z,9Z)-octadecadienoylcarnitine [cytosol] + L-carnitine [endoplasmic reticulum] → (6Z,9Z)-octadecadienoylcarnitine [endoplasmic reticulum] + L-carnitine [cytosol] | several | - | SLC22A5 | -
HMR_2834 | (6Z,9Z)-octadecadienoylcarnitine + CoA → (6Z,9Z)-octadecadienoyl-CoA + L-carnitine | endoplasmic reticulum | 2.3.1.7 | CRAT | -
HMR_2835 | L-carnitine [cytosol] + nonadecanoylcarnitine [endoplasmic reticulum] ⇌ L-carnitine [endoplasmic reticulum] + nonadecanoylcarnitine [cytosol] | several | - | SLC22A5 | -
HMR_2836 | CoA + nonadecanoylcarnitine ⇌ L-carnitine + nonadecanoyl-CoA | endoplasmic reticulum | 2.3.1.7 | CRAT | -
HMR_2837 | eicosanoylcarnitine [endoplasmic reticulum] + L-carnitine [cytosol] ⇌ eicosanoylcarnitine [cytosol] + L-carnitine [endoplasmic reticulum] | several | - | SLC22A5 | -
HMR_2838 | CoA + eicosanoylcarnitine ⇌ eicosanoyl-CoA + L-carnitine | endoplasmic reticulum | 2.3.1.7 | CRAT | -
HMR_2839 | eicosenoylcarnitine(9) [endoplasmic reticulum] + L-carnitine [cytosol] ⇌ eicosenoylcarnitine(9) [cytosol] + L-carnitine [endoplasmic reticulum] | several | - | SLC22A5 | -
HMR_2840 | (11Z)-eicosenoyl-CoA + L-carnitine ⇌ CoA + eicosenoylcarnitine(9) | endoplasmic reticulum | 2.3.1.7 | CRAT | -
HMR_2841 | eicosenoylcarnitine(11) [endoplasmic reticulum] + L-carnitine [cytosol] ⇌ eicosenoylcarnitine(11) [cytosol] + L-carnitine [endoplasmic reticulum] | several | - | SLC22A5 | -
HMR_2842 | 9-eicosenoyl-CoA + L-carnitine ⇌ CoA + eicosenoylcarnitine(11) | endoplasmic reticulum | 2.3.1.7 | CRAT | -
HMR_2843 | eicosenoylcarnitine(7) [endoplasmic reticulum] + L-carnitine [cytosol] ⇌ eicosenoylcarnitine(7) [cytosol] + L-carnitine [endoplasmic reticulum] | several | - | SLC22A5 | -
HMR_2844 | (13Z)-eicosenoyl-CoA + L-carnitine ⇌ CoA + eicosenoylcarnitine(7) | endoplasmic reticulum | 2.3.1.7 | CRAT | -
HMR_2845 | (8Z,11Z)-eicosadienoylcarnitine [cytosol] + L-carnitine [endoplasmic reticulum] ⇌ (8Z,11Z)-eicosadienoylcarnitine [endoplasmic reticulum] + L-carnitine [cytosol] | several | - | SLC22A5 | -
HMR_2846 | (8Z,11Z)-eicosadienoyl-CoA + L-carnitine ⇌ (8Z,11Z)-eicosadienoylcarnitine + CoA | endoplasmic reticulum | 2.3.1.7 | CRAT | -
HMR_2847 | (5Z,8Z,11Z)-eicosatrienoylcarnitine [cytosol] + L-carnitine [endoplasmic reticulum] ⇌ (5Z,8Z,11Z)-eicosatrienoylcarnitine [endoplasmic reticulum] + L-carnitine [cytosol] | several | - | SLC22A5 | -
HMR_2848 | (5Z,8Z,11Z)-eicosatrienoyl-CoA + L-carnitine ⇌ (5Z,8Z,11Z)-eicosatrienoylcarnitine + CoA | endoplasmic reticulum | 2.3.1.7 | CRAT | -
HMR_2849 | heneicosanoylcarnitine [endoplasmic reticulum] + L-carnitine [cytosol] ⇌ heneicosanoylcarnitine [cytosol] + L-carnitine [endoplasmic reticulum] | several | - | SLC22A5 | -
HMR_2850 | CoA + heneicosanoylcarnitine ⇌ heneicosanoyl-CoA + L-carnitine | endoplasmic reticulum | 2.3.1.7 | CRAT | -
HMR 2851 | docosanoylcarnitine [endoplasmic reticulum] + L-carnitine [cytosol] ⇌ docosanoylcarnitine [cytosol] + L-carnitine [endoplasmic reticulum] | several | - | SLC22A5 | -
Carnitine O-Acetyltransferase | CoA + docosanoylcarnitine ⇌ docosanoyl-CoA + L-carnitine | endoplasmic reticulum | 2.3.1.7 | CRAT | -
HMR_2853 | docosenoylcarnitine [endoplasmic reticulum] + L-carnitine [cytosol] ⇌ docosenoylcarnitine [cytosol] + L-carnitine [endoplasmic reticulum] | several | - | SLC22A5 | -
HMR_2854 | (13Z)-docosenoyl-CoA + L-carnitine ⇌ CoA + docosenoylcarnitine | endoplasmic reticulum | 2.3.1.7 | CRAT | -
HMR_2855 | docosenoylcarnitine(11) [endoplasmic reticulum] + L-carnitine [cytosol] ⇌ docosenoylcarnitine(11) [cytosol] + L-carnitine [endoplasmic reticulum] | several | - | SLC22A5 | -
HMR_2856 | (11Z)-docosenoyl-CoA + L-carnitine ⇌ CoA + docosenoylcarnitine(11) | endoplasmic reticulum | 2.3.1.7 | CRAT | -
HMR 2857 | L-carnitine [cytosol] + octadecatrienoylcarnitine [endoplasmic reticulum] ⇌ L-carnitine [endoplasmic reticulum] + octadecatrienoylcarnitine [cytosol] | several | - | SLC22A5 | -
Carnitine O-Acetyltransferase | CoA + octadecatrienoylcarnitine ⇌ L-carnitine + linolenoyl-CoA | endoplasmic reticulum | 2.3.1.7 | CRAT | -
HMR 2861 | (6Z,9Z,12Z,15Z)-octadecatetraenoylcarnitine [cytosol] + L-carnitine [endoplasmic reticulum] ⇌ (6Z,9Z,12Z,15Z)-octadecatetraenoylcarnitine [endoplasmic reticulum] + L-carnitine [cytosol] | several | - | SLC22A5 | -
Carnitine O-Acetyltransferase | (6Z,9Z,12Z,15Z)-octadecatetraenoyl-CoA + L-carnitine ⇌ (6Z,9Z,12Z,15Z)-octadecatetraenoylcarnitine + CoA | endoplasmic reticulum | 2.3.1.7 | CRAT | -
HMR_2863 | (8Z,11Z,14Z,17Z)-eicosatetraenoylcarnitine [cytosol] + L-carnitine [endoplasmic reticulum] ⇌ (8Z,11Z,14Z,17Z)-eicosatetraenoylcarnitine [endoplasmic reticulum] + L-carnitine [cytosol] | several | - | SLC22A5 | -
HMR_2864 | (8Z,11Z,14Z,17Z)-eicosatetraenoyl-CoA + L-carnitine ⇌ (8Z,11Z,14Z,17Z)-eicosatetraenoylcarnitine + CoA | endoplasmic reticulum | 2.3.1.7 | CRAT | -
HMR 2865 | (5Z,8Z,11Z,14Z,17Z)-eicosapentaenoylcarnitine [cytosol] + L-carnitine [endoplasmic reticulum] ⇌ (5Z,8Z,11Z,14Z,17Z)-eicosapentaenoylcarnitine [endoplasmic reticulum] + L-carnitine [cytosol] | several | - | SLC22A5 | -
Carnitine O-Acetyltransferase | (5Z,8Z,11Z,14Z,17Z)-eicosapentaenoyl-CoA + L-carnitine ⇌ (5Z,8Z,11Z,14Z,17Z)-eicosapentaenoylcarnitine + CoA | endoplasmic reticulum | 2.3.1.7 | CRAT | -
HMR_2867 | (7Z,10Z,13Z,16Z,19Z)-docosapentaenoylcarnitine [cytosol] + L-carnitine [endoplasmic reticulum] ⇌ (7Z,10Z,13Z,16Z,19Z)-docosapentaenoylcarnitine [endoplasmic reticulum] + L-carnitine [cytosol] | several | - | SLC22A5 | -
HMR_2868 | (7Z,10Z,13Z,16Z,19Z)-docosapentaenoyl-CoA + L-carnitine ⇌ (7Z,10Z,13Z,16Z,19Z)-docosapentaenoylcarnitine + CoA | endoplasmic reticulum | 2.3.1.7 | CRAT | -
HMR_2869 | docosahexaenoylcarnitine [endoplasmic reticulum] + L-carnitine [cytosol] ⇌ docosahexaenoylcarnitine [cytosol] + L-carnitine [endoplasmic reticulum] | several | - | SLC22A5 | -
HMR_2870 | (4Z,7Z,10Z,13Z,16Z,19Z)-docosahexaenoyl-CoA + L-carnitine ⇌ CoA + docosahexaenoylcarnitine | endoplasmic reticulum | 2.3.1.7 | CRAT | -
HMR_2871 | (11Z,14Z,17Z)-eicosatrienoylcarnitine [cytosol] + L-carnitine [endoplasmic reticulum] ⇌ (11Z,14Z,17Z)-eicosatrienoylcarnitine [endoplasmic reticulum] + L-carnitine [cytosol] | several | - | SLC22A5 | -
HMR_2872 | (11Z,14Z,17Z)-eicosatrienoyl-CoA + L-carnitine ⇌ (11Z,14Z,17Z)-eicosatrienoylcarnitine + CoA | endoplasmic reticulum | 2.3.1.7 | CRAT | -
HMR_2873 | 13,16,19-docosatrienoylcarnitine [cytosol] + L-carnitine [endoplasmic reticulum] ⇌ 13,16,19-docosatrienoylcarnitine [endoplasmic reticulum] + L-carnitine [cytosol] | several | - | SLC22A5 | -
HMR_2874 | 13,16,19-docosatrienoyl-CoA + L-carnitine ⇌ 13,16,19-docosatrienoylcarnitine + CoA | endoplasmic reticulum | 2.3.1.7 | CRAT | -
HMR_2875 | 10,13,16,19-docosatetraenoylcarnitine [cytosol] + L-carnitine [endoplasmic reticulum] ⇌ 10,13,16,19-docosatetraenoylcarnitine [endoplasmic reticulum] + L-carnitine [cytosol] | several | - | SLC22A5 | -
HMR_2876 | 10,13,16,19-docosatetraenoyl-CoA + L-carnitine ⇌ 10,13,16,19-docosatetraenoylcarnitine + CoA | endoplasmic reticulum | 2.3.1.7 | CRAT | -
HMR_2878 | 12,15,18,21-tetracosatetraenoylcarnitine [cytosol] + L-carnitine [endoplasmic reticulum] ⇌ 12,15,18,21-tetracosatetraenoylcarnitine [endoplasmic reticulum] + L-carnitine [cytosol] | several | - | SLC22A5 | -
HMR_2879 | 12,15,18,21-tetracosatetraenoyl-CoA + L-carnitine ⇌ 12,15,18,21-tetracosatetraenoylcarnitine + CoA | endoplasmic reticulum | 2.3.1.7 | CRAT | -
HMR_2880 | L-carnitine [cytosol] + linoleic-carnitine [endoplasmic reticulum] ⇌ L-carnitine [endoplasmic reticulum] + linoleic-carnitine [cytosol] | several | - | SLC22A5 | -
HMR_2882 | CoA + linoleic-carnitine ⇌ L-carnitine + linoleoyl-CoA | endoplasmic reticulum | 2.3.1.7 | CRAT | -
HMR 2884 | gamma-linolenoylcarnitine [endoplasmic reticulum] + L-carnitine [cytosol] ⇌ gamma-linolenoylcarnitine [cytosol] + L-carnitine [endoplasmic reticulum] | several | - | SLC22A5 | -
Carnitine O-Acetyltransferase | CoA + gamma-linolenoylcarnitine ⇌ gamma-linolenoyl-CoA + L-carnitine | endoplasmic reticulum | 2.3.1.7 | CRAT | -
HMR 2888 | eicosatrienoylcarnitine [endoplasmic reticulum] + L-carnitine [cytosol] ⇌ eicosatrienoylcarnitine [cytosol] + L-carnitine [endoplasmic reticulum] | several | - | SLC22A5 | -
Carnitine O-Acetyltransferase | CoA + eicosatrienoylcarnitine ⇌ dihomo-gamma-linolenoyl-CoA + L-carnitine | endoplasmic reticulum | 2.3.1.7 | CRAT | -
HMR_2892 | arachidonyl-carnitine [endoplasmic reticulum] + L-carnitine [cytosol] ⇌ arachidonyl-carnitine [cytosol] + L-carnitine [endoplasmic reticulum] | several | - | SLC22A5 | -
HMR_2894 | arachidonyl-carnitine + CoA ⇌ arachidonyl-CoA + L-carnitine | endoplasmic reticulum | 2.3.1.7 | CRAT | -
HMR_2896 | L-carnitine [cytosol] + ocosatetraenoylcarnitine [endoplasmic reticulum] ⇌ L-carnitine [endoplasmic reticulum] + ocosatetraenoylcarnitine [cytosol] | several | - | SLC22A5 | -
HMR_2897 | (7Z,10Z,13Z,16Z)-docosatetraenoyl-CoA + L-carnitine ⇌ CoA + ocosatetraenoylcarnitine | endoplasmic reticulum | 2.3.1.7 | CRAT | -
HMR_2898 | (4Z,7Z,10Z,13Z,16Z)-docosapentaenoylcarnitine [cytosol] + L-carnitine [endoplasmic reticulum] ⇌ (4Z,7Z,10Z,13Z,16Z)-docosapentaenoylcarnitine [endoplasmic reticulum] + L-carnitine [cytosol] | several | - | SLC22A5 | -
HMR_2899 | (4Z,7Z,10Z,13Z,16Z)-docosapentaenoyl-CoA + L-carnitine ⇌ (4Z,7Z,10Z,13Z,16Z)-docosapentaenoylcarnitine + CoA | endoplasmic reticulum | 2.3.1.7 | CRAT | -
HMR_2900 | eicosadienoylcarnitine [endoplasmic reticulum] + L-carnitine [cytosol] ⇌ eicosadienoylcarnitine [cytosol] + L-carnitine [endoplasmic reticulum] | several | - | SLC22A5 | -
HMR_2901 | (11Z,14Z)-eicosadienoyl-CoA + L-carnitine ⇌ CoA + eicosadienoylcarnitine | endoplasmic reticulum | 2.3.1.7 | CRAT | -
HMR_2902 | (13Z,16Z)-docosadienoylcarnitine [cytosol] + L-carnitine [endoplasmic reticulum] ⇌ (13Z,16Z)-docosadienoylcarnitine [endoplasmic reticulum] + L-carnitine [cytosol] | several | - | SLC22A5 | -
HMR_2903 | (13Z,16Z)-docosadienoyl-CoA + L-carnitine ⇌ (13Z,16Z)-docosadienoylcarnitine + CoA + H+ | endoplasmic reticulum | 2.3.1.7 | CRAT | -
HMR_2904 | 10,13,16-docosatrienoylcarnitine [cytosol] + L-carnitine [endoplasmic reticulum] ⇌ 10,13,16-docosatrienoylcarnitine [endoplasmic reticulum] + L-carnitine [cytosol] | several | - | SLC22A5 | -
HMR_2905 | 10,13,16-docosatrienoyl-CoA + L-carnitine ⇌ 10,13,16-docosatrienoylcarnitine + CoA | endoplasmic reticulum | 2.3.1.7 | CRAT | -
HMR_2906 | CoA + tricosanoylcarnitine ⇌ L-carnitine + tricosanoyl-CoA | cytosol | 2.3.1.21 | CPT1A or CPT1B | -
HMR_2907 | L-carnitine [cytosol] + tricosanoylcarnitine [endoplasmic reticulum] ⇌ L-carnitine [endoplasmic reticulum] + tricosanoylcarnitine [cytosol] | several | - | SLC22A5 | -
HMR_2908 | CoA + tricosanoylcarnitine ⇌ L-carnitine + tricosanoyl-CoA | endoplasmic reticulum | 2.3.1.7 | CRAT | -
HMR_2910 | L-carnitine [cytosol] + tetracosanoylcarnitine [endoplasmic reticulum] ⇌ L-carnitine [endoplasmic reticulum] + tetracosanoylcarnitine [cytosol] | several | - | SLC22A5 | -
HMR_2911 | CoA + tetracosanoylcarnitine ⇌ L-carnitine + tetracosanoyl-CoA | endoplasmic reticulum | 2.3.1.7 | CRAT | -
HMR_2913 | (15Z)-tetracosenoylcarnitine [cytosol] + L-carnitine [endoplasmic reticulum] ⇌ (15Z)-tetracosenoylcarnitine [endoplasmic reticulum] + L-carnitine [cytosol] | several | - | SLC22A5 | -
HMR_2914 | (15Z)-tetracosenoyl-CoA + L-carnitine ⇌ (15Z)-tetracosenoylcarnitine + CoA | endoplasmic reticulum | 2.3.1.7 | CRAT | -
HMR_2909 | CoA + tetracosanoylcarnitine ⇌ L-carnitine + tetracosanoyl-CoA | cytosol | 2.3.1.21 | CPT1A or CPT1B | -
HMR_2912 | (15Z)-tetracosenoyl-CoA + L-carnitine ⇌ (15Z)-tetracosenoylcarnitine + CoA | cytosol | 2.3.1.21 | CPT1A or CPT1B | -
HMR_2915 | CoA + hexacosanoylcarnitine ⇌ hexacosanoyl-CoA + L-carnitine | cytosol | 2.3.1.21 | CPT1A or CPT1B | -
HMR_2916 | hexacosanoylcarnitine [endoplasmic reticulum] + L-carnitine [cytosol] ⇌ hexacosanoylcarnitine [cytosol] + L-carnitine [endoplasmic reticulum] | several | - | SLC22A5 | -
HMR_2917 | CoA + hexacosanoylcarnitine ⇌ hexacosanoyl-CoA + L-carnitine | endoplasmic reticulum | 2.3.1.7 | CRAT | -
HMR_2919 | hexacosenoylcarnitine [endoplasmic reticulum] + L-carnitine [cytosol] ⇌ hexacosenoylcarnitine [cytosol] + L-carnitine [endoplasmic reticulum] | several | - | SLC22A5 | -
HMR_2918 | CoA + hexacosenoylcarnitine ⇌ hexacosenoyl-CoA + L-carnitine | cytosol | 2.3.1.21 | CPT1A or CPT1B | -
HMR_2921 | (9Z,12Z,15Z,18Z,21Z)-tetracosapentaenoyl-CoA + L-carnitine ⇌ (9Z,12Z,15Z,18Z,21Z)-tetracosapentaenoylcarnitine + CoA | cytosol | 2.3.1.21 | CPT1A or CPT1B | -
HMR_2922 | (9Z,12Z,15Z,18Z,21Z)-tetracosapentaenoylcarnitine [cytosol] + L-carnitine [endoplasmic reticulum] ⇌ (9Z,12Z,15Z,18Z,21Z)-tetracosapentaenoylcarnitine [endoplasmic reticulum] + L-carnitine [cytosol] | several | - | SLC22A5 | -
HMR_2923 | (9Z,12Z,15Z,18Z,21Z)-tetracosapentaenoyl-CoA + L-carnitine ⇌ (9Z,12Z,15Z,18Z,21Z)-tetracosapentaenoylcarnitine + CoA | endoplasmic reticulum | 2.3.1.7 | CRAT | -
HMR_2924 | (9Z,12Z,15Z,18Z)-tetracosatetraenoyl-CoA + L-carnitine ⇌ (9Z,12Z,15Z,18Z)-tetracosatetraenoylcarnitine + CoA | cytosol | 2.3.1.21 | CPT1A or CPT1B | -
HMR_2925 | (9Z,12Z,15Z,18Z)-tetracosatetraenoylcarnitine [cytosol] + L-carnitine [endoplasmic reticulum] ⇌ (9Z,12Z,15Z,18Z)-tetracosatetraenoylcarnitine [endoplasmic reticulum] + L-carnitine [cytosol] | several | - | SLC22A5 | -
HMR_2926 | (9Z,12Z,15Z,18Z)-tetracosatetraenoyl-CoA + L-carnitine ⇌ (9Z,12Z,15Z,18Z)-tetracosatetraenoylcarnitine + CoA | endoplasmic reticulum | 2.3.1.7 | CRAT | -
HMR_2927 | (6Z,9Z,12Z,15Z,18Z)-tetracosapentaenoyl-CoA + L-carnitine ⇌ (6Z,9Z,12Z,15Z,18Z)-tetracosapentaenoylcarnitine + CoA | cytosol | 2.3.1.21 | CPT1A or CPT1B | -
HMR_2928 | (6Z,9Z,12Z,15Z,18Z)-tetracosapentaenoylcarnitine [cytosol] + L-carnitine [endoplasmic reticulum] ⇌ (6Z,9Z,12Z,15Z,18Z)-tetracosapentaenoylcarnitine [endoplasmic reticulum] + L-carnitine [cytosol] | several | - | SLC22A5 | -
HMR_2929 | (6Z,9Z,12Z,15Z,18Z)-tetracosapentaenoyl-CoA + L-carnitine ⇌ (6Z,9Z,12Z,15Z,18Z)-tetracosapentaenoylcarnitine + CoA | endoplasmic reticulum | 2.3.1.7 | CRAT | -
HMR_2930 | (6Z,9Z,12Z,15Z,18Z,21Z)-tetracosahexaenoyl-CoA + L-carnitine ⇌ (6Z,9Z,12Z,15Z,18Z,21Z)-tetracosahexaenoylcarnitine + CoA | cytosol | 2.3.1.21 | CPT1A or CPT1B | -
HMR_2931 | (6Z,9Z,12Z,15Z,18Z,21Z)-tetracosahexaenoylcarnitine [cytosol] + L-carnitine [endoplasmic reticulum] ⇌ (6Z,9Z,12Z,15Z,18Z,21Z)-tetracosahexaenoylcarnitine [endoplasmic reticulum] + L-carnitine [cytosol] | several | - | SLC22A5 | -
HMR_2932 | (6Z,9Z,12Z,15Z,18Z,21Z)-tetracosahexaenoyl-CoA + L-carnitine ⇌ (6Z,9Z,12Z,15Z,18Z,21Z)-tetracosahexaenoylcarnitine + CoA | endoplasmic reticulum | 2.3.1.7 | CRAT | -
HMR_2920 | CoA + hexacosenoylcarnitine ⇌ hexacosenoyl-CoA + L-carnitine | endoplasmic reticulum | 2.3.1.7 | CRAT | -

Genes: SLC22A5, CRAT, SLC25A20, SLC25A29, CPT1A, CPT1B

Subsystem: Carnitine shuttle (endoplasmic reticular)